D-Glutamine and D-glutamate metabolism in Listeria monocytogenes serotype 1/2a str. 08-6997
Subsystem of 1196184.3 (emmamglass/PATHGENN), a genome-scale metabolic model of Listeria monocytogenes serotype 1/2a str. 08-6997. It holds 3 reactions and 3 genes.
The model file names no subsystems; reactions are grouped by the subsystem or pathway that their identifiers have in BiGG, VMH, KEGG or MetaCyc, so a group may be only a fragment of its pathway.
Identifiers like lmn:LM5578_1752 are KEGG genes, often of other species, which seem to stand in for this genome's matching genes.

- ATP + L-Alanine + UDP-MurNAc -> ADP + Phosphate + H+ + UDP-N-acetylmuramoyl-L-alanine in the cytosol. UDP-N-acetylmuramate:L-alanine ligase (ADP-forming) (EC 6.3.2.8), encoded by lmn:LM5578_1752.
- UDP-N-acetylmuramoyl-L-alanine + D-Glutamate + ATP -> UDP-N-acetylmuramoyl-L-alanyl-D-glutamate + ADP + Phosphate + H+ in the cytosol. UDP-N-acetylmuramoyl-L-alanine:D-glutamate ligase(ADP-forming) (EC 6.3.2.9), encoded by lmn:LM5578_2239.
- L-Glutamate <-> D-Glutamate in the cytosol. Glutamate Racemase (EC 5.1.1.3), encoded by lmo:lmo1237.

Genes: lmn:LM5578_2239, lmn:LM5578_1752, lmo:lmo1237